A KEGG organism pathway
Organism: Bordetella holmesii 44057 (Prokaryotes > Bacteria > Betaproteobacteria > Bordetella)
Genes are placed on KEGG's reference pathway by orthology. The organism may not use every step.
Only part of this genome's gene assignments is listed here.

Reaction sequence 1 (genes listed for only part of it):
Step 1: L-Glutamate => 4-Aminobutanoate. Reaction R00261.
Step 2: 4-Aminobutanoate <=> Succinate semialdehyde. 4-Aminobutanoate + 2-Oxoglutarate <=> Succinate semialdehyde + L-Glutamate (R01648, EC 2.6.1.19). Catalysed by 4-aminobutyrate aminotransferase: D558_2800. Alternatively: 4-Aminobutanoate + Pyruvate <=> Succinate semialdehyde + L-Alanine (R10178, EC 2.6.1.96). Catalysed by 4-aminobutyrate---pyruvate transaminase: D558_0026.
Step 3: Succinate semialdehyde => Succinate. Succinate semialdehyde + NAD+ + H2O <=> Succinate + NADH + H+ (R00713, EC 1.2.1.16, 1.2.1.24). Catalysed by succinate-semialdehyde dehydrogenase / glutarate-semialdehyde dehydrogenase: D558_2799; succinate-semialdehyde dehydrogenase: sad (D558_3867). Alternatively: Succinate semialdehyde + NADP+ + H2O <=> Succinate + NADPH + H+ (R00714, EC 1.2.1.16, 1.2.1.79). Catalysed by succinate-semialdehyde dehydrogenase / glutarate-semialdehyde dehydrogenase: D558_2799; succinate-semialdehyde dehydrogenase: sad.

Further reactions:
* L-Glutamate <=> Ammonia + 2-Oxoglutarate. L-Glutamate + NAD+ + H2O <=> 2-Oxoglutarate + Ammonia + NADH + H+ (R00243, EC 1.4.1.3). Catalysed by glutamate dehydrogenase (NAD(P)+): D558_3418.
* L-Glutamate <=> Ammonia + 2-Oxoglutarate. L-Glutamate + NADP+ + H2O <=> 2-Oxoglutarate + Ammonia + NADPH + H+ (R00248, EC 1.4.1.13, 1.4.1.3, 1.4.1.4). Catalysed by glutamate dehydrogenase (NAD(P)+): D558_3418; glutamate dehydrogenase (NADP+): D558_1787; glutamate synthase (NADPH) large chain: D558_1580; glutamate synthase (NADPH) small chain: gltD (D558_1579).
* L-Glutamine + 2-Oxoglutarate => L-Glutamate. 2 L-Glutamate + NADP+ <=> L-Glutamine + 2-Oxoglutarate + NADPH + H+ (R00114, EC 1.4.1.13). Catalysed by glutamate synthase (NADPH) large chain: D558_1580; glutamate synthase (NADPH) small chain: gltD.
* L-Glutamine => Ammonia + L-Glutamate. L-Glutamine + H2O <=> L-Glutamate + Ammonia (R00256, EC 6.3.5.5). Catalysed by carbamoyl-phosphate synthase large subunit: carB (D558_3091); carbamoyl-phosphate synthase small subunit: carA (D558_3090).
* L-Glutamine => Carbamoyl phosphate. 2 ATP + L-Glutamine + HCO3- + H2O <=> 2 ADP + Orthophosphate + L-Glutamate + Carbamoyl phosphate (R00575, EC 6.3.5.5). Catalysed by carbamoyl-phosphate synthase large subunit: carB; carbamoyl-phosphate synthase small subunit: carA.
* L-Glutamine => D-Glucosamine 6-phosphate. L-Glutamine + D-Fructose 6-phosphate <=> L-Glutamate + D-Glucosamine 6-phosphate (R00768, EC 2.6.1.16). Catalysed by glutamine---fructose-6-phosphate transaminase (isomerizing): glmS (D558_1615).
* L-Glutamine => 5-Phosphoribosylamine. 5-Phosphoribosylamine + Diphosphate + L-Glutamate <=> L-Glutamine + 5-Phospho-alpha-D-ribose 1-diphosphate + H2O (R01072, EC 2.4.2.14). Catalysed by amidophosphoribosyltransferase: purF (D558_3478).
* (S)-1-Pyrroline-5-carboxylate <=> L-Glutamate. (S)-1-Pyrroline-5-carboxylate + NAD+ + 2 H2O <=> L-Glutamate + NADH + H+ (R00707, EC 1.2.1.88). Catalysed by RHH-type transcriptional regulator, proline utilization regulon repressor / proline dehydrogenase / delta 1-pyrroline-5-carboxylate dehydrogenase: D558_2715.
* (S)-1-Pyrroline-5-carboxylate <=> L-Glutamate. (S)-1-Pyrroline-5-carboxylate + NADP+ + 2 H2O <=> L-Glutamate + NADPH + H+ (R00708, EC 1.2.1.88). Catalysed by RHH-type transcriptional regulator, proline utilization regulon repressor / proline dehydrogenase / delta 1-pyrroline-5-carboxylate dehydrogenase: D558_2715.
* L-Asparagine => L-Aspartate. L-Asparagine + H2O <=> L-Aspartate + Ammonia (R00485, EC 3.5.1.1). Catalysed by L-asparaginase / beta-aspartyl-peptidase: iaaA (D558_2340).
* L-Aspartate <=> D-Aspartate (R00491, EC 5.1.1.13). Catalysed by aspartate racemase: D558_3582.
* L-Aspartate <=> L-Asparagine. ATP + L-Aspartate + L-Glutamine + H2O <=> AMP + Diphosphate + L-Asparagine + L-Glutamate (R00578, EC 6.3.5.4). Catalysed by asparagine synthase (glutamine-hydrolysing): D558_1474.
* L-Aspartate => N6-(1,2-Dicarboxyethyl)-AMP. GTP + IMP + L-Aspartate <=> GDP + Orthophosphate + N6-(1,2-Dicarboxyethyl)-AMP (R01135, EC 6.3.4.4). Catalysed by adenylosuccinate synthase: purA (D558_2166).
* N6-(1,2-Dicarboxyethyl)-AMP => Fumarate. N6-(1,2-Dicarboxyethyl)-AMP <=> Fumarate + AMP (R01083, EC 4.3.2.2). Catalysed by adenylosuccinate lyase: purB (D558_2621).
* L-Aspartate => N-Carbamoyl-L-aspartate. Carbamoyl phosphate + L-Aspartate <=> Orthophosphate + N-Carbamoyl-L-aspartate (R01397, EC 2.1.3.2). Catalysed by aspartate carbamoyltransferase catalytic subunit: pyrB (D558_3134).
* L-Aspartate => N-(L-Arginino)succinate. ATP + L-Citrulline + L-Aspartate <=> AMP + Diphosphate + N-(L-Arginino)succinate (R01954, EC 6.3.4.5). Catalysed by argininosuccinate synthase: argG (D558_2667).
* N-(L-Arginino)succinate => Fumarate. N-(L-Arginino)succinate <=> Fumarate + L-Arginine (R01086, EC 4.3.2.1). Catalysed by argininosuccinate lyase: D558_0168.

This pathway is Alanine, aspartate and glutamate metabolism - Bordetella holmesii 44057.
KEGG pathway bhm00250
Class: Metabolism > Amino acid metabolism
